AGORA 1.03 Faecalibacterium cf. prausnitzii KLE1255: Valine, leucine, and isoleucine metabolism
Organism: Faecalibacterium cf. prausnitzii KLE1255
24 reactions and 14 genes.

reaction | equation | compartment | EC | gene rule | PMID
(S)-2-methylbutanoyl-CoA:oxygen 2,3-oxidoreductase | 2 2-methylbutanoyl-CoA(4-) + O2 -> 2 2-methylcrotonoyl-CoA(4-) + 2 H2O | cytosol | 1.3.99.2 | 748224.3.peg.2648 or 748224.3.peg.793 | -
acyl-CoA dehydrogenase (Isobutiryl-CoA) | 2 isobutyryl-CoA(4-) + O2 -> 2 2-Methylprop-2-enoyl-CoA + 2 H2O | cytosol | 1.3.99.2 | 748224.3.peg.2648 or 748224.3.peg.793 | -
dihydroxy-acid dehydratase (2,3-dihydroxy-3-methylbutanoate) | (R)-2,3-Dihydroxy-3-methylbutanoate -> 3-methyl-2-oxobutanoate + H2O | cytosol | 4.2.1.9 | 748224.3.peg.1355 or 748224.3.peg.551 | -
3-methyl-2-oxobutanoate synthase | 3-Carboxy-3-hydroxy-4-methylpentanoate + CoA + H+ <-> 3-methyl-2-oxobutanoate + Acetyl-CoA + H2O | cytosol | - | 748224.3.peg.1368 | -
Valine Transaminase | 2-Oxoglutarate + L-valine <-> 3-methyl-2-oxobutanoate + L-glutamate(1-) | cytosol | 2.6.1.42, 2.6.1.6 | 748224.3.peg.546 | -
Isoleucine Transaminase | 2-Oxoglutarate + L-isoleucine <-> 3-methyl-2-oxopentanoate + L-glutamate(1-) | cytosol | 2.6.1.42 | 748224.3.peg.546 | -
Leucine Transaminase | 2-Oxoglutarate + L-leucine <-> 4-methyl-2-oxopentanoate + L-glutamate(1-) | cytosol | 2.6.1.42, 2.6.1.6, 2.6.1.67 | 748224.3.peg.546 | -
3-isopropylmalate dehydrogenase (EC 1.1.1.85) | 3-Carboxy-2-hydroxy-4-methylpentanoate + NAD+ <-> 3-Carboxy-4-methyl-2-oxopentanoate + H+ + NADH | cytosol | - | 748224.3.peg.1364 | -
2-Oxo-4-methyl-3-carboxypentanoate decarboxylation | 3-Carboxy-4-methyl-2-oxopentanoate + H+ -> 4-methyl-2-oxopentanoate + CO2 | cytosol | 1.1.1.85 | - | -
3-isopropylmalate dehydratase | 3-Carboxy-2-hydroxy-4-methylpentanoate <-> 2-Isopropylmaleate + H2O | cytosol | 4.2.1.33 | 748224.3.peg.1365 and 748224.3.peg.1366 | -
2-isopropylmalate hydratase | 2-Isopropylmaleate + H2O <-> 3-Carboxy-3-hydroxy-4-methylpentanoate | cytosol | 4.2.1.33 | 748224.3.peg.1365 and 748224.3.peg.1366 | -
ketol-acid reductoisomerase (2,3-dihydroxy-3-methylbutanoate) | (R)-2,3-Dihydroxy-3-methylbutanoate + NADP+ <-> (S)-2-Acetolactate + H+ + NADPH | cytosol | 1.1.1.383, 1.1.1.86 | 748224.3.peg.1354 | -
2-Acetolactate pyruvate-lyase (carboxylating) | (S)-2-Acetolactate + Thiamine diphosphate <-> Hydroxy ethyl Thiamin diphosphate + pyruvate | cytosol | 2.2.1.6 | 748224.3.peg.1352 and 748224.3.peg.1353 | -
(S)-2-Aceto-2-hydroxybutanoate pyruvate-lyase (carboxylating) | 2-Oxobutanoate + Hydroxy ethyl Thiamin diphosphate <-> (S)-2-Aceto-2-hydroxybutanoate + Thiamine diphosphate | cytosol | - | 748224.3.peg.1352 and 748224.3.peg.1353 | -
(S)-2-Aceto-2-hydroxybutanoate isomerase | (S)-2-Aceto-2-hydroxybutanoate <-> (R)-3-Hydroxy-3-methyl-2-oxopentanoate | cytosol | - | 748224.3.peg.1354 | -
(R)-2,3-Dihydroxy-3-methylpentanoate:NADP+ oxidoreductase | (R)-2,3-Dihydroxy-3-methylpentanoate + NADP+ <-> (R)-3-Hydroxy-3-methyl-2-oxopentanoate + H+ + NADPH | cytosol | - | 748224.3.peg.1354 | -
ketol-acid reductoisomerase (2-Acetolactate) | (S)-2-Aceto-2-hydroxybutanoate + H+ + NADPH <-> (R)-2,3-Dihydroxy-3-methylpentanoate + NADP+ | cytosol | 1.1.1.86 | 748224.3.peg.1354 | -
Dihydroxy-acid dehydratase (2,3-dihydroxy-3-methylpentanoate) | (R)-2,3-Dihydroxy-3-methylpentanoate -> 3-methyl-2-oxopentanoate + H2O | cytosol | 4.2.1.9 | 748224.3.peg.1355 or 748224.3.peg.551 | -
pyruvatethiamin diphosphate acetaldehydetransferase | H+ + pyruvate + Thiamine diphosphate -> CO2 + Hydroxy ethyl Thiamin diphosphate | cytosol | - | 748224.3.peg.1352 and 748224.3.peg.1353 | -
Lipoamide synthase | S-Acetyldihydrolipoamide + Thiamine diphosphate -> Hydroxy ethyl Thiamin diphosphate + lipoamide | cytosol | - | - | -
(S)-2-Acetolactate isomerase | (S)-2-Acetolactate <-> 2-Oxo-3-hydroxyisovalerate | cytosol | - | 748224.3.peg.1354 | -
ketol-acid reductoisomerase (2,3-dihydroxy-3-methylbutanoate) | (R)-2,3-Dihydroxy-3-methylbutanoate + NADP+ <-> 2-Oxo-3-hydroxyisovalerate + H+ + NADPH | cytosol | - | 748224.3.peg.1354 | -
2-Methylacetyl-CoA thiolase | 2-methylacetoacetyl-CoA(4-) + CoA -> Acetyl-CoA + Propanoyl-CoA | cytosol | 2.3.1.16, 2.3.1.9 | 748224.3.peg.790 | -
methylmalonate-semialdehyde dehydrogenase (propanol) | CoA + NAD+ + Propanal -> H+ + NADH + Propanoyl-CoA | cytosol | 1.2.1.87 | 748224.3.peg.616 | -

Genes: 748224.3.peg.1354, 748224.3.peg.1368, 748224.3.peg.1352, 748224.3.peg.1353, 748224.3.peg.2648, 748224.3.peg.793, 748224.3.peg.1355, 748224.3.peg.551, 748224.3.peg.546, 748224.3.peg.1364, 748224.3.peg.1365, 748224.3.peg.1366, 748224.3.peg.790, 748224.3.peg.616